Propanoate metabolism in Clostridium perfringens
Subsystem of 1502.338 (emmamglass/PATHGENN), a genome-scale metabolic model of Clostridium perfringens. It holds 9 reactions and 15 genes.
The model file names no subsystems; reactions are grouped by the subsystem or pathway that their identifiers have in BiGG, VMH, KEGG or MetaCyc, so a group may be only a fragment of its pathway.
The model names genes by KEGG entries, such as cpf:CPF_0091. These are probably homologs, not this organism's own genes.

1. Lactoyl-Coa:Propanoate Coa-Transferase (rxn01056_c), EC 2.8.3.-, 2.8.3.1
   Lactoyl-CoA + Propionate ⇌ L-Lactate + Propionyl-CoA  (cytosol)
   Genes: cpf:CPF_0091

2. 2-Oxobutanoate formate lyase (rxn35425_c), EC 2.3.1.-, 2.3.1.54
   CoA + 2-Oxobutyrate ⇌ Formate + Propionyl-CoA  (cytosol)
   Genes: cpr:CPR_1169

3. PTAALT-RXN (rxn28107_c), EC 2.3.1.-, 2.3.1.222, 2.3.1.8
   Phosphate + Propionyl-CoA ⇌ CoA + Propionyl phosphate  (cytosol)
   Genes: rtg:NCTC13098_06494 or cpf:CPF_1978 or pdc:CDIF630_02124

4. ATP:propanoate phosphotransferase (rxn28091_c), EC 2.7.2.1, 2.7.2.15
   ATP + Propionate ⇌ Propionyl phosphate + ADP  (cytosol)
   Genes: cpe:CPE0217 or cpe:CPE1724

5. 2-Hydroxybutyrate:NAD+ oxidoreductase (rxn00741_c), EC 1.1.1.27
   2-Hydroxybutyrate + NAD ⇌ 2-Oxobutyrate + NADH + H+  (cytosol)
   Genes: cpe:CPE0103

6. Glycerone-Phosphate Phosphate-Lyase (Methylglyoxal-Forming) (rxn00748_c), EC 4.2.3.3
   Glycerone-phosphate → 2-Oxopropanal + Phosphate  (cytosol)
   Genes: cpe:CPE1009

7. Propane-1,2-Diol Hydro-Lyase (rxn15325_c), EC 4.2.1.28
   (2S)-propane-1,2-diol → H2O + Propanal  (cytosol)
   Genes: ibu:IB211_02007c

8. Propane-1,3-diol:NAD+ 1-oxidoreductase (rxn01710_c), EC 1.1.1.1, 1.1.1.202
   Propanal + NADH + H+ ⇌ Optal + NAD  (cytosol)
   Genes: bce:BC2176 or pdc:CDIF630_02111 or yel:LC20_02023 or cpe:CPE0936

9. Propane-1,2-diol:NAD+ oxidoreductase (rxn01615_c), EC 1.1.1.77
   1,2-Propanediol + NAD ⇌ NADH + H+ + L-Lactaldehyde  (cytosol)
   Genes: cpr:CPR_0927